2014_05_05_dde_model (marichards/methanococcus): Thiamine metabolism
Organism: Methanococcus maripaludis S2
6 reactions and 4 genes.
The model file names no subsystems; reactions are grouped by the subsystem or pathway that their identifiers have in BiGG, VMH, KEGG or MetaCyc, so a group may be only a fragment of its pathway.

- ATP + Toxopyrimidine ⇌ ADP + 4-Amino-5-phosphomethyl-2-methylpyrimidine in the cytosol. ATP:4-amino-5-hydroxymethyl-2-methylpyrimidine 5-phosphotransferase (EC 2.7.1.49), encoded by fig|267377.1.peg.1639.
- ATP + 4-Amino-5-phosphomethyl-2-methylpyrimidine ⇌ ADP + 4-Amino-2-methyl-5-diphosphomethylpyrimidine in the cytosol. ATP:4-amino-2-methyl-5-phosphomethylpyrimidine phosphotransferase (EC 2.7.4.7), encoded by fig|267377.1.peg.1639.
- H + 4-Amino-2-methyl-5-diphosphomethylpyrimidine + 4-Methyl-5-2-phosphoethyl-thiazole ⇌ PPi + Thiamine_phosphate in the cytosol. 2-Methyl-4-amino-5-hydroxymethylpyrimidine-diphosphate:4-methyl-5- (EC 2.5.1.3), encoded by fig|267377.1.peg.1139.
- ATP + Thiamine_phosphate ⇌ ADP + TPP in the cytosol. ATP:thiamin-phosphate phosphotransferase (EC 2.7.4.16), encoded by fig|267377.1.peg.1124.
- ATP + 4-Methyl-5-2-hydroxyethyl-thiazole ⇌ ADP + 4-Methyl-5-2-phosphoethyl-thiazole in the cytosol. ATP:4-methyl-5-(2-hydroxyethyl)-thiazole 2-phosphotransferase (EC 2.7.1.50), encoded by fig|267377.1.peg.1138.
- ATP + Thiamin → ADP + Thiamine_phosphate in the cytosol. ATP:thiamine phosphotransferase (EC 2.7.1.89), encoded by unknown gene.

Genes: fig|267377.1.peg.1639, fig|267377.1.peg.1139, fig|267377.1.peg.1124, fig|267377.1.peg.1138